iCV785 (rpazuki/Organisms-Of-Interest): inosine-5'-phosphate biosynthesis II
Organism: an organism or community that the file does not name
5 reactions and 4 genes.

- 5-aminoimidazole ribonucleotide + CO2 -> 5-amino-1-(5-phospho-D-ribosyl)imidazole-4-carboxylate + 2 H+ in the cytosol. AIRCARBOXY-RXN (EC 4.1.1.21), encoded by Rhimi1_1_245209.
- ATP + L-aspartate + 5-amino-1-(5-phospho-D-ribosyl)imidazole-4-carboxylate -> ADP + 5'-phosphoribosyl-4-(N-succinocarboxamide)-5-aminoimidazole + H+ + phosphate in the cytosol. SAICARSYN-RXN (EC 6.3.2.6), encoded by Rhimi1_1_214963.
- 5'-phosphoribosyl-4-(N-succinocarboxamide)-5-aminoimidazole -> aminoimidazole carboxamide ribonucleotide + fumarate in the cytosol. AICARSYN-RXN (EC 4.3.2.2), encoded by Rhimi1_1_286463.
- 10-formyl-tetrahydrofolate + aminoimidazole carboxamide ribonucleotide -> phosphoribosyl-formamido-carboxamide + 2 H+ + tetrahydrofolate in the cytosol. AICARTRANSFORM-RXN (EC 2.1.2.3), encoded by Rhimi1_1_241217.
- phosphoribosyl-formamido-carboxamide -> inosine-5'-phosphate + H2O in the cytosol. IMPCYCLOHYDROLASE-RXN (EC 3.5.4.10), encoded by Rhimi1_1_241217.

Genes: Rhimi1_1_241217, Rhimi1_1_286463, Rhimi1_1_214963, Rhimi1_1_245209